# De Novo Triacylglycerol Biosynthesis TG(i-24:0/a-25:0/14:0) (SMP0042946, PW043850)

Organism: Homo sapiens
Category: Metabolic

## Summary
A triglyceride (TG, triacylglycerol, TAG, or triacylglyceride) is an ester derived from glycerol and three fatty acids. Triglycerides are the main constituents of body fat in humans and other animals, as well as vegetable fat. They are also present in the blood to enable the bidirectional transference of adipose fat and blood glucose from the liver, and are a major component of human skin oils. (Wikipedia) De novo biosynthesis of triglycerides is also known as the phosphatidic acid pathway, and it is mainly associated with the liver and adipose tissue. All membrane-localized enzymes are coloured dark green in the image. First, dihydroxyacetone phosphate (or glycerone phosphate) from glycolysis is used by the cytosolic enzyme glycerol-3-phosphate dehydrogenase [NAD(+)] to synthesize sn-glycerol 3-phosphate. Second, the mitochondrial outer membrane enzyme glycerol-3-phosphate acyltransferase esterifies an acyl-group to the sn-1 position of sn-glycerol 3-phosphate to form 1-acyl-sn-glycerol 3-phosphate (lysophosphatidic acid or LPA). The next three steps are localized to the endoplasmic reticulum membrane. The enzyme 1-acyl-sn-glycerol-3-phosphate acyltransferase converts LPA into phosphatidic acid (1,2-diacyl-sn-glycerol 3-phosphate) by esterifying an acyl-group to the sn-2 position of the glycerol backbone. Next, magnesium-dependent phosphatidate phosphatase catalyzes the conversion of phosphatidic acid into diacylglycerol. Last, the enzyme diacylglycerol O-acyltransferase synthesizes triacylglycerol from diacylglycerol and a fatty acyl-CoA.

## Reactions
1. NADH + Dihydroxyacetone phosphate + Hydrogen Ion => NAD + Glycerol 3-phosphate; catalyst: Glycerol-3-phosphate dehydrogenase [NAD(+)], cytoplasmic (GPD1)
2. Isotetracosanoyl-CoA + Glycerol 3-phosphate => Coenzyme A + LPA(i-24:0/0:0); catalyst: Glycerol-3-phosphate acyltransferase 1, mitochondrial (GPAM)
3. Anteisopentacosanoyl-CoA + LPA(i-24:0/0:0) => Coenzyme A + PA(i-24:0/a-25:0); catalyst: 1-acyl-sn-glycerol-3-phosphate acyltransferase alpha (AGPAT1)
4. PA(i-24:0/a-25:0) + Water => DG(i-24:0/a-25:0/0:0) + Phosphate; catalyst: Phosphatidate phosphatase LPIN1 (LPIN1)
5. DG(i-24:0/a-25:0/0:0) + Tetradecanoyl-CoA => Coenzyme A + TG(i-24:0/a-25:0/14:0); catalyst: Diacylglycerol O-acyltransferase 1 (DGAT1)

## Linked pathways
Glycolysis via Dihydroxyacetone phosphate

## Proteins
Glycerol-3-phosphate acyltransferase 1, mitochondrial (GPAM, Q9HCL2); Glycerol-3-phosphate dehydrogenase [NAD(+)], cytoplasmic (GPD1, P21695); 1-acyl-sn-glycerol-3-phosphate acyltransferase alpha (AGPAT1, Q99943); Diacylglycerol O-acyltransferase 1 (DGAT1, O75907); Phosphatidate phosphatase LPIN1 (LPIN1, Q14693)

## Metabolites
Anteisopentacosanoyl-CoA; Coenzyme A; DG(i-24:0/a-25:0/0:0); Dihydroxyacetone phosphate; Glycerol 3-phosphate; Hydrogen Ion; Isotetracosanoyl-CoA; LPA(i-24:0/0:0); NAD; NADH; PA(i-24:0/a-25:0); Phosphate; TG(i-24:0/a-25:0/14:0); Tetradecanoyl-CoA; Water

## References
PMID 18238778, PMID 21873652, PMID 16214399, PMID 8944226, PMID 24549054, PMID 7772607, PMID 14702039, PMID 17974005